AGORA2 Bacteroides acidifaciens JCM 10556: Lipopolysaccharide biosynthesis
Organism: Bacteroides acidifaciens JCM 10556
30 reactions and 16 genes.

1. 3-deoxy-D-manno-octulosonic-acid 8-phosphate synthease, reversible (KDOPSr), EC 2.5.1.55
   D-Arabinose 5-phosphate + H2O + Phosphoenolpyruvate ⇌ 3-Deoxy-D-manno-octulosonate 8-phosphate + phosphate  (cytosol)
   Genes: Bacteroides_acidifaciens_JCM_10556__.RAST.CDS.4876

2. 3-deoxy-manno-octulosonate-8-phosphatase (KDOPP), EC 3.1.3.45
   H2O + 3-Deoxy-D-manno-octulosonate 8-phosphate → 3-Deoxy-D-manno-2-octulosonate + phosphate  (cytosol)
   Genes: Bacteroides_acidifaciens_JCM_10556__.RAST.CDS.1254

3. 3-deoxy-manno-octulosonate cytidylyltransferase (KDOCT2), EC 2.7.7.38
   CTP + 3-Deoxy-D-manno-2-octulosonate → CMP-3-deoxy-D-manno-octulosonate + Diphosphate  (cytosol)
   Genes: Bacteroides_acidifaciens_JCM_10556__.RAST.CDS.1018

4. 3-deoxy-D-manno-octulosonic acid transferase (CDOSKT), EC 2.4.99.13
   CMP-3-deoxy-D-manno-octulosonate + KDO-lipid IV(A) ⇌ CMP + H+ + KDO(2)-lipid IV(A)  (cytosol)
   Genes: Bacteroides_acidifaciens_JCM_10556__.RAST.CDS.911

5. Endotoxin Synthesis (lauroyl transferase) (EDTXS1), EC 2.3.1.-
   Dodecanoyl-ACP (n-C12:0ACP) + KDO(2)-lipid IV(A) → acyl carrier protein + KDO(2)-lipid IV(A) with laurate  (cytosol)
   Genes: Bacteroides_acidifaciens_JCM_10556__.RAST.CDS.3205 or Bacteroides_acidifaciens_JCM_10556__.RAST.CDS.3206 or Bacteroides_acidifaciens_JCM_10556__.RAST.CDS.3207

6. Endotoxin Synthesis (myristoyl transferase) (EDTXS2), EC 2.3.1.-
   KDO(2)-lipid IV(A) with laurate + Myristoyl-ACP (n-C14:0ACP) → acyl carrier protein + KDO(2)-lipid (A)  (cytosol)

7. heptosyltransferase I (LPS core synthesis) (HEPT1), EC 2.4.1.-
   ADP-L-glycero-D-manno-heptose + KDO(2)-lipid (A) → ADP + H+ + heptosyl-kdo2-lipidA  (cytosol)

8. heptosyltransferase II (LPS core synthesis) (HEPT2), EC 2.4.1.-
   ADP-L-glycero-D-manno-heptose + heptosyl-kdo2-lipidA → ADP + H+ + heptosyl-heptosyl-kdo2-lipidA  (cytosol)

9. LPS heptose kinase I (LPS core synthesis) (HEPK1), EC 2.7.1.166
   ATP + heptosyl-heptosyl-kdo2-lipidA → ADP + H+ + phospho-heptosyl-heptosyl-kdo2-lipidA  (cytosol)

10. heptosyltransferase III (LPS core synthesis) (HEPT3), EC 2.4.1.-
   ADP-L-glycero-D-manno-heptose + phospho-heptosyl-heptosyl-kdo2-lipidA → ADP + H+ + heptosyl-phospho-heptosyl-heptosyl-kdo2-lipidA  (cytosol)

11. LPS heptose kinase II (LPS core synthesis) (HEPK2), EC 2.7.1.167
   ATP + heptosyl-phospho-heptosyl-heptosyl-kdo2-lipidA → ADP + H+ + phospho-heptosyl-phospho-heptosyl-heptosyl-kdo2-lipidA  (cytosol)

12. 3-deoxy-D-manno-octulosonic acid transferase III (LPS core biosynthesis) (MOAT3C), EC 2.4.99.12
   CMP-3-deoxy-D-manno-octulosonate + phospho-heptosyl-phospho-heptosyl-heptosyl-kdo2-lipidA → CMP + H+ + kdo-phospho-heptosyl-phospho-heptosyl-heptosyl-kdo2-lipidA  (cytosol)

13. rhamnosyltransferase I (LPS core biosynthesis) (RHAT1), EC 2.4.1.-
   dTDP-L-rhamnose + kdo-phospho-heptosyl-phospho-heptosyl-heptosyl-kdo2-lipidA → dTDP + H+ + inner core oligosaccharide lipid A (E coli)  (cytosol)

14. glucosyltransferase I (LPS core synthesis) (GLCTR1), EC 2.4.1.-
   inner core oligosaccharide lipid A (E coli) + UDPglucose → glucosyl-inner core oligosaccharide lipid A + H+ + UDP  (cytosol)

15. galactosyltransferase I (LPS core synthesis) (GALT1), EC 2.4.1.-
   glucosyl-inner core oligosaccharide lipid A + UDPglucose → galactosyl-glucosyl-inner core oligosaccharide lipid A + H+ + UDP  (cytosol)

16. glucosyltransferase II (LPS core synthesis) (GLCTR2), EC 2.4.1.-
   galactosyl-glucosyl-inner core oligosaccharide lipid A + UDPglucose → glucosyl-galactosyl-glucosyl-inner core oligosaccharide lipid A + H+ + UDP  (cytosol)

17. glucosyltransferase III (LPS core synthesis) (GLCTR3), EC 2.4.1.-
   glucosyl-galactosyl-glucosyl-inner core oligosaccharide lipid A + UDPglucose → glucosyl-glucosyl-galactosyl-glucosyl-inner core oligosaccharide lipid A + H+ + UDP  (cytosol)

18. heptosyltransferase IV (LPS core synthesis) (HEPT4), EC 2.4.1.56
   ADP-L-glycero-D-manno-heptose + glucosyl-glucosyl-galactosyl-glucosyl-inner core oligosaccharide lipid A → ADP + core oligosaccharide lipid A + H+  (cytosol)

19. 3-deoxy-D-manno-octulosonic acid transferase (MOAT), EC 2.4.99.12
   CMP-3-deoxy-D-manno-octulosonate + 2,3,23-Tetrakis(beta-hydroxymyristoyl)-D-glucosaminyl-1,6-beta-D-glucosamine 1,4-bisphosphate → CMP + H+ + KDO-lipid IV(A)  (cytosol)
   Genes: Bacteroides_acidifaciens_JCM_10556__.RAST.CDS.911

20. sedoheptulose 7-phosphate isomerase (reversible) (S7PIr), EC 5.3.1.-
   Sedoheptulose 7-phosphate ⇌ D-Glycero-D-manno-heptose 7-phosphate  (cytosol)

21. D-glycero-D-manno-heptose 7-phosphate kinase (GMHEPK), EC 2.7.1.167, 2.7.7.70
   ATP + D-Glycero-D-manno-heptose 7-phosphate → ADP + D-Glycero-D-manno-heptose 1,7-bisphosphate + H+  (cytosol)

22. D-glycero-D-manno-heptose 1,7-bisphosphate phosphatase (GMHEPPA), EC 3.1.3.82, 3.1.3.83
   D-Glycero-D-manno-heptose 1,7-bisphosphate + H2O → D-Glycero-D-manno-heptose 1-phosphate + phosphate  (cytosol)

23. D-glycero-D-manno-hepose 1-phosphate adenyltransferase (GMHEPAT), EC 2.7.1.167, 2.7.7.70
   ATP + D-Glycero-D-manno-heptose 1-phosphate + H+ → ADP-D-glycero-D-manno-heptose + Diphosphate  (cytosol)

24. ADP-D-glycero-D-manno-heptose epimerase (AGMHE), EC 5.1.3.20
   ADP-D-glycero-D-manno-heptose → ADP-L-glycero-D-manno-heptose  (cytosol)

25. dTDP-4-dehydrorhamnose reductase, reversible (TDPDRRr), EC 1.1.1.133
   dTDP-4-dehydro-6-deoxy-L-mannose(2-) + H+ + NADPH ⇌ dTDP-L-rhamnose + NADP+  (cytosol)
   Genes: Bacteroides_acidifaciens_JCM_10556__.RAST.CDS.4045 or Bacteroides_acidifaciens_JCM_10556__.RAST.CDS.3749 or Bacteroides_acidifaciens_JCM_10556__.RAST.CDS.1321

26. UDP-3-O-acetylglucosamine deacetylase (UHGADA), EC 3.5.1.108
   H2O + UDP-3-O-(3-hydroxytetradecanoyl)-N-acetylglucosamine → Acetate + UDP-3-O-(3-hydroxytetradecanoyl)-D-glucosamine  (cytosol)

27. UDP-3-O-(3-hydroxymyristoyl)glucosamine acyltransferase (U23GAAT), EC 2.3.1.191
   (R)-3-Hydroxytetradecanoyl-[acyl-carrier protein] + UDP-3-O-(3-hydroxytetradecanoyl)-D-glucosamine → acyl carrier protein + H+ + UDP-2,3-bis(3-hydroxytetradecanoyl)glucosamine  (cytosol)
   Genes: Bacteroides_acidifaciens_JCM_10556__.RAST.CDS.4370 or Bacteroides_acidifaciens_JCM_10556__.RAST.CDS.4369

28. Lipid A disaccaride synthase (LPADSS), EC 2.4.1.182
   2,3-Bis(3-hydroxytetradecanoyl)-beta-D-glucosaminyl 1-phosphate + UDP-2,3-bis(3-hydroxytetradecanoyl)glucosamine → H+ + Lipid A Disaccharide + UDP  (cytosol)
   Genes: Bacteroides_acidifaciens_JCM_10556__.RAST.CDS.2939 or Bacteroides_acidifaciens_JCM_10556__.RAST.CDS.2938

29. Tetraacyldisaccharide 4kinase (TDSK), EC 2.7.1.130
   ATP + Lipid A Disaccharide → ADP + H+ + 2,3,23-Tetrakis(beta-hydroxymyristoyl)-D-glucosaminyl-1,6-beta-D-glucosamine 1,4-bisphosphate  (cytosol)
   Genes: Bacteroides_acidifaciens_JCM_10556__.RAST.CDS.1900

30. UDP-sugar hydrolase (USHD), EC 3.6.1.45
   H2O + UDP-2,3-bis(3-hydroxytetradecanoyl)glucosamine → 2 H+ + 2,3-Bis(3-hydroxytetradecanoyl)-beta-D-glucosaminyl 1-phosphate + UMP  (cytosol)
   Genes: Bacteroides_acidifaciens_JCM_10556__.RAST.CDS.3473